Path2Models BMID000000140414: Galactose metabolism
Organism: Clostridium cellulolyticum (strain ATCC 35319 / DSM 5812 / JCM 6584 / H10)
23 reactions and 27 genes.
The model assigns no subsystems; reactions are grouped by the KEGG pathway of their KEGG reaction, so a group may be only a fragment of its pathway. Arrows are two-way because the pipeline did not curate directions.

1. alpha-D-Glucose 1-phosphate 1,6-phosphomutase (MNXR34277_i), EC 5.4.2.10, 5.4.2.2, 5.4.2.5, 5.4.2.6, 5.4.2.8
   alpha-D-glucose 6-phosphate(2-) <-> alpha-D-glucose 1-phosphate(2-)  (intracellular)
   Genes: Ccel_1417 or MetaCyc_GJET_1445_MONOMER

2. UTP:alpha-D-glucose-1-phosphate uridylyltransferase (MNXR37123_i), EC 2.7.7.9
   H(+) + diphosphate(3-) + UDP-D-glucose(2-) <-> H(+) + UTP (3-) + alpha-D-glucose 1-phosphate(2-)  (intracellular)
   Genes: Ccel_3407 or MetaCyc_GJET_3478_MONOMER

3. UDP-glucose:alpha-D-galactose-1-phosphate uridylyltransferase (MNXR56013_i), EC 2.7.7.12
   alpha-D-galactose 1-phosphate(2-) + UDP-D-glucose(2-) <-> alpha-D-glucose 1-phosphate(2-) + UDP-alpha-D-galactose  (intracellular)
   Genes: Ccel_2272 or MetaCyc_GJET_2318_MONOMER

4. UDP-glucose 4-epimerase (MNXR55998_i), EC 5.1.3.2
   UDP-D-glucose(2-) <-> UDP-alpha-D-galactose  (intracellular)
   Genes: Ccel_0367 or Ccel_0971 or Ccel_2806 or Ccel_3237 or MetaCyc_GJET_373_MONOMER or MetaCyc_GJET_3303_MONOMER

5. UTP:alpha-D-galactose-1-phosphate uridylyltransferase (MNXR55540_i), EC 2.7.7.10
   H(+) + diphosphate(3-) + UDP-alpha-D-galactose <-> H(+) + UTP (3-) + alpha-D-galactose 1-phosphate(2-)  (intracellular)
   Genes: Ccel_2272 or MetaCyc_GJET_2318_MONOMER

6. ATP:D-galactose 1-phosphotransferase (MNXR32659_i), EC 2.7.1.6
   H(+) + alpha-D-galactose 1-phosphate(2-) + ADP <-> ATP + D-galactopyranose  (intracellular)
   Genes: Ccel_3238

7. R03634 (MNXR35877_i), EC 3.2.1.22
   raffinose + D-galactopyranose <-> stachyose + H2O  (intracellular)
   Genes: Ccel_1002 or Ccel_1237 or Ccel_1597 or Ccel_3426

8. R05549 (MNXR59878_i), EC 3.2.1.22
   melibiose + D-galactopyranose <-> manninotriose + H2O  (intracellular)
   Genes: Ccel_1002 or Ccel_1237 or Ccel_1597 or Ccel_3426

9. Raffinose galactohydrolase (MNXR32322_i), EC 3.2.1.22
   H2O + raffinose <-> sucrose + D-galactopyranose  (intracellular)
   Genes: Ccel_1002 or Ccel_1237 or Ccel_1597 or Ccel_3426

10. Galactosylglycerol galactohydrolase (MNXR31560_i), EC 3.2.1.22
   H2O + 3-beta-D-galactosyl-sn-glycerol <-> alditol + D-galactopyranose  (intracellular)
   Genes: Ccel_1002 or Ccel_1237 or Ccel_1597 or Ccel_3426

11. Epimelibiose galactohydrolase (MNXR31168_i), EC 3.2.1.22
   H2O + Epimelibiose <-> D-mannopyranose + D-galactopyranose  (intracellular)
   Genes: Ccel_1002 or Ccel_1237 or Ccel_1597 or Ccel_3426

12. Melibiitol galactohydrolase (MNXR55703_i), EC 3.2.1.22
   H2O + 1-O-β-D-glucopyranosyl-D-mannitol <-> D-glucitol + D-galactopyranose  (intracellular)
   Genes: Ccel_1002 or Ccel_1237 or Ccel_1597 or Ccel_3426

13. 3-O-alpha-D-Galactosyl-1D-myo-inositol galactohydrolase (MNXR31508_i), EC 3.2.1.22
   H2O + alpha-D-galactosyl-(1->3)-1D-myo-inositol <-> myo-inositol + D-galactopyranose  (intracellular)
   Genes: Ccel_1002 or Ccel_1237 or Ccel_1597 or Ccel_3426

14. Lactose galactohydrolase (MNXR35625_i), EC 3.2.1.108, 3.2.1.23
   H2O + lactose <-> D-galactopyranose + alpha-D-glucose  (intracellular)
   Genes: Ccel_0154 or Ccel_1013 or Ccel_1239

15. ATP:alpha-D-glucose 6-phosphotransferase (MNXR14890_i), EC 2.7.1.1, 2.7.1.2
   H(+) + alpha-D-glucose 6-phosphate(2-) + ADP <-> ATP + alpha-D-glucose  (intracellular)
   Genes: Ccel_0700 or Ccel_3221 or MetaCyc_GJET_3287_MONOMER

16. alpha-D-Glucose 6-phosphate phosphohydrolase (MNXR14892_i), EC 3.1.3.9
   H2O + alpha-D-glucose 6-phosphate(2-) <-> phosphate + alpha-D-glucose  (intracellular)
   Genes: Ccel_0700 or Ccel_3221

17. Galactan galactohydrolase (MNXR59222_i), EC 3.2.1.23
   H2O + galactan <-> galactan + D-galactopyranose  (intracellular)
   Genes: Ccel_0154 or Ccel_1013 or Ccel_1239 or Ccel_2451

18. melibiose galactohydrolase (MNXR31035_i), EC 3.2.1.20, 3.2.1.22
   melibiose + H2O <-> D-glucopyranose + D-galactopyranose  (intracellular)
   Genes: Ccel_1002 or Ccel_1237 or Ccel_1597 or Ccel_3426

19. UTP:D-Tagatose 6-phosphate 1-phosphotransferase (MNXR59464_i), EC 2.7.1.11
   2 H(+) + D-tagatose 1,6-bisphosphate + UDP <-> UTP (3-) + D-tagatofuranose 6-phosphate(2-)  (intracellular)
   Genes: Ccel_2223 or Ccel_2612

20. ATP:D-tagatose-6-phosphate 1-phosphotransferase (MNXR4173_i), EC 2.7.1.11, 2.7.1.144, 2.7.1.145, 2.7.1.56
   H(+) + D-tagatose 1,6-bisphosphate + ADP <-> ATP + D-tagatofuranose 6-phosphate(2-)  (intracellular)
   Genes: Ccel_2223 or Ccel_2612

21. CTP:D-Tagatose 6-phosphate 1-phosphotransferase (MNXR59463_i), EC 2.7.1.11
   2 H(+) + D-tagatose 1,6-bisphosphate + CDP <-> CTP(3-) + D-tagatofuranose 6-phosphate(2-)  (intracellular)
   Genes: Ccel_2223 or Ccel_2612

22. ITP:D-Tagatose 6-phosphate 1-phosphotransferase (MNXR59465_i), EC 2.7.1.11
   2 H(+) + D-tagatose 1,6-bisphosphate + IDP <-> ITP(3-) + D-tagatofuranose 6-phosphate(2-)  (intracellular)
   Genes: Ccel_2223 or Ccel_2612

23. D-tagatose 1,6-bisphosphate D-glyceraldehyde-3-phosphate-lyase (glycerone-phosphate-forming) (MNXR5031_i), EC 4.1.2.40
   D-tagatose 1,6-bisphosphate <-> D-glyceraldehyde 3-phosphate + glycerone phosphate  (intracellular)
   Genes: Ccel_1008